One subsystem of KBase model GCF_000006785.2, a genome-scale metabolic model of Streptococcus pyogenes M1 GAS: 6 reactions and 5 genes.
The model file names no subsystems; reactions are grouped by the subsystem or pathway that their identifiers have in BiGG, VMH, KEGG or MetaCyc, so a group may be only a fragment of its pathway.

- NADP + 5-10-Methylenetetrahydrofolate ⇌ NADPH + 5-10-Methenyltetrahydrofolate in the cytosol. 5,10-methylenetetrahydrofolate:NADP+ oxidoreductase (EC 1.5.1.5), encoded by SPy_1502. KEGG R01220.
- H2O + 5-10-Methenyltetrahydrofolate ⇌ H+ + 10-Formyltetrahydrofolate in the cytosol. 5,10-Methenyltetrahydrofolate 5-hydrolase(decyclizing) (EC 3.5.4.9), encoded by (SPy_2085 and SPy_1213) or SPy_1502. KEGG R01655.
- ATP + Formate + Tetrahydrofolate ⇌ ADP + Phosphate + 10-Formyltetrahydrofolate in the cytosol. Formate:tetrahydrofolate ligase (ADP-forming) (EC 6.3.4.3), encoded by SPy_2085 and SPy_1213. KEGG R00943.
- NH3 + 5-10-Methenyltetrahydrofolate → 2 H+ + 5-Formiminotetrahydrofolate in the cytosol. 5-Formiminotetrahydrofolate ammonia-lyase (cyclizing) (EC 4.3.1.4), encoded by SPy_2084. KEGG R02302.
- NADP + Tetrahydrofolate ⇌ NADPH + H+ + Dihydrofolate in the cytosol. 5,6,7,8-Tetrahydrofolate:NADP+ oxidoreductase (EC 1.5.1.3), encoded by SPy_0883. KEGG R00939.
- NADP + Dihydrofolate ⇌ NADPH + H+ + Folate in the cytosol. Dihydrofolate:NADP+ oxidoreductase (EC 1.5.1.3), encoded by SPy_0883. KEGG R02236.

Subsystem: One carbon pool by folate